Tyrosine metabolism in Salmonella enterica subsp enterica serovar Kentucky str CVM29188
Subsystem of AGORA2 Salmonella enterica subsp enterica serovar Kentucky str CVM29188, a genome-scale metabolic model of Salmonella enterica subsp enterica serovar Kentucky str CVM29188, version 2.01. It holds 20 reactions and 35 genes.

reaction | equation | compartment | EC | gene rule | PMID
3, 4-Dihydroxyphenylethyleneglycol:NAD+ Oxidoreductase | 3,4-Dihydroxymandelaldehyde + proton + Nicotinamide adenine dinucleotide - reduced <-> 3,4-Dihydroxyphenylethyleneglycol + Nicotinamide adenine dinucleotide | cytosol | 1.1.1.1 | WP_000864930.1 or WP_000645184.1 or SEKA_RS12865 or SEKA_RS25450 or WP_000152563.1 or SEKA_RS08810 or SEKA_RS11990 | -
3-Hydroxyphenylacetate,NADH:oxygen oxidoreductase (3-hydroxylating) | 3-Hydroxyphenylacetate + proton + Nicotinamide adenine dinucleotide - reduced + O2 -> (3,4-dihydroxyphenyl)acetate + Water + Nicotinamide adenine dinucleotide | cytosol | 1.14.13.3 | SEKA_RS09740 | -
3,4-dihydroxyphenylacetate 2,3-dioxygenase | (3,4-dihydroxyphenyl)acetate + O2 -> 5-Carboxymethyl-2-hydroxymuconate semialdehyde + proton | cytosol | 1.13.11.15 | (WP_000516977.1 or SEKA_RS09760) or (WP_000516977.1 or SEKA_RS09760) | -
4 carboxy 2 hydroxymuconate 6 semialdehyde dehydrogenase | 5-Carboxymethyl-2-hydroxymuconate semialdehyde + Water + Nicotinamide adenine dinucleotide -> 5-Carboxymethyl-2-hydroxymuconate + 2 proton + Nicotinamide adenine dinucleotide - reduced | cytosol | 1.1.1.312 | SEKA_RS09755 or WP_000723522.1 | -
5 carboxymethyl 2 hydroxymuconate delta isomerase | 5-Carboxymethyl-2-hydroxymuconate <-> 5-Carboxy-2-oxohept-3-enedioate | cytosol | 5.3.3.10 | SEKA_RS09765 | -
5 carboxy 2 oxohept 3 enedioate decarboxylation | 5-Carboxy-2-oxohept-3-enedioate + proton -> 2-Hydroxyhepta-2-4-dienedioate + Carbon dioxide | cytosol | 4.1.1.68 | SEKA_RS09750 | -
2-hydroxyhepta-2,4-diene-1,7-dioate isomerase | 2-Hydroxyhepta-2-4-dienedioate <-> 2-Oxohept-3-ene-1,7-dioate | cytosol | 4.1.1.68 | WP_000679210.1 or SEKA_RS09750 | -
2-oxo-hept-3-ene-1,7-dioate hydratase | 2-Oxohept-3-ene-1,7-dioate + Water -> 2,4-Dihydroxyhept-2-enedioate | cytosol | 4.2.1.- | SEKA_RS09770 or WP_000884795.1 | -
2,4-dihydroxyhept-2-ene-1,7-dioic acid aldolase | 2,4-Dihydroxyhept-2-enedioate -> Pyruvate + Succinic semialdehyde | cytosol | 4.1.2.52 | WP_000785056.1 or SEKA_RS09775 | -
Gentisate:oxygen 1,2-oxidoreductase (decyclizing) | 2,5-dihydroxybenzoate + O2 <-> proton + Maleylpyruvate | cytosol | - | SEKA_RS15145 or WP_001289857.1 | -
3-Maleylpyruvate cis-trans-isomerase | Maleylpyruvate <-> 3-Fumarylpyruvate | cytosol | - | WP_000861341.1 or WP_000969434.1 | -
Arogenate dehydrogenase (NAD+) | L-Arogenate + Nicotinamide adenine dinucleotide <-> Carbon dioxide + Nicotinamide adenine dinucleotide - reduced + L-tyrosine | cytosol | 1.3.1.43 | 439842.1.2440_10_23.peg | -
2-iminoacetate synthase | S-Adenosyl-L-methionine + Nicotinamide adenine dinucleotide phosphate - reduced + L-tyrosine <-> 5-Deoxyadenosine + proton + Iminoglycine + L-methionine + Nicotinamide adenine dinucleotide phosphate + p-Cresol | cytosol | - | 439842.1.3931.peg | -
Tyrosine Transaminase | 2-Oxoglutarate + L-tyrosine <-> 3-(4-hydroxyphenyl)pyruvate + L-glutamate | cytosol | 2.6.1.1, 2.6.1.5, 2.6.1.57, 2.6.1.9 | 439842.1.1259_21.peg or 439842.1.1302_21.peg or 439842.1.1856_20.peg or 439842.1.2517_21.peg or 439842.1.4023_16.peg or 439842.1.714_16_21.peg or 439842.1.714_16_21.peg | -
4-Hydroxyphenylpyruvate:oxygen oxidoreductase (decarboxylating) | 2 3-(4-hydroxyphenyl)pyruvate + O2 -> 2 4-hydroxyphenylacetate + 2 Carbon dioxide | cytosol | - | WP_000815324.1 | -
4-hydroxyphenylacetate,nadh[c]:oxygen oxidoreductase (3-hydroxylating) | 4-hydroxyphenylacetate + proton + Nicotinamide adenine dinucleotide - reduced + O2 -> (3,4-dihydroxyphenyl)acetate + Water + Nicotinamide adenine dinucleotide | cytosol | 1.14.13.3 | SEKA_RS09740 | -
prephenate dehydrogenase | Nicotinamide adenine dinucleotide + Prephenate -> 3-(4-hydroxyphenyl)pyruvate + Carbon dioxide + Nicotinamide adenine dinucleotide - reduced | cytosol | 1.3.1.12 | 439842.1.2440_10_23.peg | -
PrephenateNADP+ oxidoreductase(decarboxylating) | Nicotinamide adenine dinucleotide phosphate + Prephenate -> 3-(4-hydroxyphenyl)pyruvate + Carbon dioxide + Nicotinamide adenine dinucleotide phosphate - reduced | cytosol | 1.3.1.13 | SEKA_RS17210 | -
ATP:[protein]-L-tyrosine O-phosphotransferase (receptor-type) | ATP + proton + Protein tyrosine <-> Protein Tyrosine Phosphate + ADP | cytosol | - | WP_001519073.1 | -
Catechol O-Methyltransferase | S-Adenosyl-L-methionine + Tyramine -> N-methyltyraminium + S-Adenosyl-L-homocysteine + proton | cytosol | 2.1.1.6 | SEKA_RS14395 | -

Genes: 439842.1.3931.peg, WP_000864930.1, WP_000645184.1, SEKA_RS12865, SEKA_RS25450, WP_000152563.1, SEKA_RS08810, SEKA_RS11990, WP_000815324.1, SEKA_RS09740, SEKA_RS09755, WP_000723522.1, SEKA_RS09750, SEKA_RS09765, WP_000785056.1, SEKA_RS09775, WP_000516977.1, SEKA_RS09760, SEKA_RS15145, WP_001289857.1, WP_000679210.1, 439842.1.2440_10_23.peg, WP_000861341.1, WP_000969434.1, SEKA_RS09770, WP_000884795.1, SEKA_RS17210, WP_001519073.1, SEKA_RS14395, 439842.1.1259_21.peg, 439842.1.1302_21.peg, 439842.1.1856_20.peg, 439842.1.2517_21.peg, 439842.1.4023_16.peg, 439842.1.714_16_21.peg